De Novo Triacylglycerol Biosynthesis TG(22:5(4Z,7Z,10Z,13Z,16Z)/20:4(8Z,11Z,14Z,17Z)/22:5(4Z,7Z,10Z,13Z,16Z)) (SMP0025598, PW026473)

Organism: Homo sapiens
Category: Metabolic

Description
A triglyceride (TG, triacylglycerol, TAG, or triacylglyceride) is an ester derived from glycerol and three fatty acids. Triglycerides are the main constituents of body fat in humans and other animals, as well as vegetable fat. They are also present in the blood to enable the bidirectional transference of adipose fat and blood glucose from the liver, and are a major component of human skin oils. (Wikipedia) De novo biosynthesis of triglycerides is also known as the phosphatidic acid pathway, and it is mainly associated with the liver and adipose tissue. All membrane-localized enzymes are coloured dark green in the image. First, dihydroxyacetone phosphate (or glycerone phosphate) from glycolysis is used by the cytosolic enzyme glycerol-3-phosphate dehydrogenase [NAD(+)] to synthesize sn-glycerol 3-phosphate. Second, the mitochondrial outer membrane enzyme glycerol-3-phosphate acyltransferase esterifies an acyl-group to the sn-1 position of sn-glycerol 3-phosphate to form 1-acyl-sn-glycerol 3-phosphate (lysophosphatidic acid or LPA). The next three steps are localized to the endoplasmic reticulum membrane. The enzyme 1-acyl-sn-glycerol-3-phosphate acyltransferase converts LPA into phosphatidic acid (1,2-diacyl-sn-glycerol 3-phosphate) by esterifying an acyl-group to the sn-2 position of the glycerol backbone. Next, magnesium-dependent phosphatidate phosphatase catalyzes the conversion of phosphatidic acid into diacylglycerol. Last, the enzyme diacylglycerol O-acyltransferase synthesizes triacylglycerol from diacylglycerol and a fatty acyl-CoA.

Reactions
1. NADH + Dihydroxyacetone phosphate + Hydrogen Ion => NAD + Glycerol 3-phosphate; enzyme: Glycerol-3-phosphate dehydrogenase [NAD(+)], cytoplasmic (GPD1)
2. Osbondoyl-CoA + Glycerol 3-phosphate => Coenzyme A + LPA(22:5(4Z,7Z,10Z,13Z,16Z)/0:0); enzyme: Glycerol-3-phosphate acyltransferase 1, mitochondrial (GPAM)
3. LPA(22:5(4Z,7Z,10Z,13Z,16Z)/0:0) + Eicosatetraenoyl-CoA => Coenzyme A + PA(22:5(4Z,7Z,10Z,13Z,16Z)/20:4(8Z,11Z,14Z,17Z)); enzyme: 1-acyl-sn-glycerol-3-phosphate acyltransferase alpha (AGPAT1)
4. Water + PA(22:5(4Z,7Z,10Z,13Z,16Z)/20:4(8Z,11Z,14Z,17Z)) => DG(22:5(4Z,7Z,10Z,13Z,16Z)/20:4(8Z,11Z,14Z,17Z)/0:0) + Phosphate; enzyme: Phosphatidate phosphatase LPIN1 (LPIN1)
5. DG(22:5(4Z,7Z,10Z,13Z,16Z)/20:4(8Z,11Z,14Z,17Z)/0:0) + Osbondoyl-CoA => Coenzyme A + TG(22:5(4Z,7Z,10Z,13Z,16Z)/20:4(8Z,11Z,14Z,17Z)/22:5(4Z,7Z,10Z,13Z,16Z)); enzyme: Diacylglycerol O-acyltransferase 1 (DGAT1)

Linked pathways
Glycolysis via Dihydroxyacetone phosphate

Proteins
Glycerol-3-phosphate acyltransferase 1, mitochondrial (GPAM, Q9HCL2); Glycerol-3-phosphate dehydrogenase [NAD(+)], cytoplasmic (GPD1, P21695); 1-acyl-sn-glycerol-3-phosphate acyltransferase alpha (AGPAT1, Q99943); Diacylglycerol O-acyltransferase 1 (DGAT1, O75907); Phosphatidate phosphatase LPIN1 (LPIN1, Q14693)

Metabolites
Coenzyme A; DG(22:5(4Z,7Z,10Z,13Z,16Z)/20:4(8Z,11Z,14Z,17Z)/0:0); Dihydroxyacetone phosphate; Eicosatetraenoyl-CoA; Glycerol 3-phosphate; Hydrogen Ion; LPA(22:5(4Z,7Z,10Z,13Z,16Z)/0:0); NAD; NADH; Osbondoyl-CoA; PA(22:5(4Z,7Z,10Z,13Z,16Z)/20:4(8Z,11Z,14Z,17Z)); Phosphate; TG(22:5(4Z,7Z,10Z,13Z,16Z)/20:4(8Z,11Z,14Z,17Z)/22:5(4Z,7Z,10Z,13Z,16Z)); Water

References
PMID 18238778, PMID 21873652, PMID 16214399, PMID 8944226, PMID 24549054, PMID 7772607, PMID 14702039, PMID 17974005